Tyrosine metabolism in Staphylococcus aureus M0408
Subsystem of AGORA2 Staphylococcus aureus M0408, a genome-scale metabolic model of Staphylococcus aureus M0408, version 2.01. It holds 3 reactions and 5 genes.

- NAD+ + Prephenate → 3-(4-hydroxyphenyl)pyruvate + CO2 + NADH in the cytosol. prephenate dehydrogenase (EC 1.3.1.12), encoded by 1157028.3.1891_15.peg.
- 2-Oxoglutarate + L-tyrosine ⇌ 3-(4-hydroxyphenyl)pyruvate + L-glutamate in the cytosol. Tyrosine Transaminase (EC 2.6.1.1, 2.6.1.5, 2.6.1.57, 2.6.1.9), encoded by 1157028.3.1212_21.peg or 1157028.3.2471_17.peg or 1157028.3.939_21.peg.
- NADP+ + Prephenate → 3-(4-hydroxyphenyl)pyruvate + CO2 + NADPH in the cytosol. PrephenateNADP+ oxidoreductase(decarboxylating) (EC 1.3.1.13), encoded by SYY_RS13605.

Genes: 1157028.3.1891_15.peg, SYY_RS13605, 1157028.3.1212_21.peg, 1157028.3.2471_17.peg, 1157028.3.939_21.peg